Lysine biosynthesis - Campylobacter jejuni subsp. jejuni 00-2544
KEGG pathway cjen00300
Organism: Campylobacter jejuni subsp. jejuni 00-2544 (Prokaryotes > Bacteria > Campylobacterota > Campylobacter)
Genes are placed on KEGG's reference pathway by orthology. The organism may not use every step.
Class: Metabolism > Amino acid metabolism

Lysine biosynthesis, succinyl-DAP pathway, aspartate => lysine (module M00016, complete in this genome)
1) L-Aspartate => 4-Phospho-L-aspartate. ATP + L-Aspartate <=> ADP + 4-Phospho-L-aspartate (R00480, EC 2.7.2.4). Catalysed by aspartate kinase: N755_00615.
2) 4-Phospho-L-aspartate => L-Aspartate 4-semialdehyde. L-Aspartate 4-semialdehyde + Orthophosphate + NADP+ <=> 4-Phospho-L-aspartate + NADPH + H+ (R02291, EC 1.2.1.11). Catalysed by aspartate-semialdehyde dehydrogenase: N755_01029.
3) L-Aspartate 4-semialdehyde => (2S,4S)-4-Hydroxy-2,3,4,5-tetrahydrodipicolinate. L-Aspartate 4-semialdehyde + Pyruvate <=> (2S,4S)-4-Hydroxy-2,3,4,5-tetrahydrodipicolinate + H2O (R10147, EC 4.3.3.7). Catalysed by 4-hydroxy-tetrahydrodipicolinate synthase: N755_00826.
4) (2S,4S)-4-Hydroxy-2,3,4,5-tetrahydrodipicolinate => 2,3,4,5-Tetrahydrodipicolinate. 2,3,4,5-Tetrahydrodipicolinate + NAD+ + H2O <=> (2S,4S)-4-Hydroxy-2,3,4,5-tetrahydrodipicolinate + NADH + H+ (R04198, EC 1.17.1.8). Catalysed by 4-hydroxy-tetrahydrodipicolinate reductase: N755_00240. Alternatively: 2,3,4,5-Tetrahydrodipicolinate + NADP+ + H2O <=> (2S,4S)-4-Hydroxy-2,3,4,5-tetrahydrodipicolinate + NADPH + H+ (R04199, EC 1.17.1.8). Catalysed by 4-hydroxy-tetrahydrodipicolinate reductase: N755_00240.
5) 2,3,4,5-Tetrahydrodipicolinate => N-Succinyl-2-L-amino-6-oxoheptanedioate. Succinyl-CoA + 2,3,4,5-Tetrahydrodipicolinate + H2O <=> CoA + N-Succinyl-2-L-amino-6-oxoheptanedioate (R04365, EC 2.3.1.117). Catalysed by 2,3,4,5-tetrahydropyridine-2,6-dicarboxylate N-succinyltransferase: N755_01628.
6) N-Succinyl-2-L-amino-6-oxoheptanedioate <=> N-Succinyl-LL-2,6-diaminoheptanedioate. N-Succinyl-LL-2,6-diaminoheptanedioate + 2-Oxoglutarate <=> N-Succinyl-2-L-amino-6-oxoheptanedioate + L-Glutamate (R04475, EC 2.6.1.17). Catalysed by acetylornithine/N-succinyldiaminopimelate aminotransferase: N755_00264.
7) N-Succinyl-LL-2,6-diaminoheptanedioate => LL-2,6-Diaminoheptanedioate. N-Succinyl-LL-2,6-diaminoheptanedioate + H2O <=> Succinate + LL-2,6-Diaminoheptanedioate (R02734, EC 3.5.1.18). Catalysed by succinyl-diaminopimelate desuccinylase: N755_01054.
8) LL-2,6-Diaminoheptanedioate <=> meso-2,6-Diaminoheptanedioate (R02735, EC 5.1.1.7). Catalysed by diaminopimelate epimerase: N755_01559.
9) meso-2,6-Diaminoheptanedioate => L-Lysine. meso-2,6-Diaminoheptanedioate <=> L-Lysine + CO2 (R00451, EC 4.1.1.20). Catalysed by diaminopimelate decarboxylase: N755_00348.

Further reactions
- meso-2,6-Diaminoheptanedioate => UDP-N-acetylmuramoyl-L-alanyl-gamma-D-glutamyl-meso-2,6-diaminopimelate. ATP + UDP-N-acetylmuramoyl-L-alanyl-D-glutamate + meso-2,6-Diaminoheptanedioate <=> ADP + Orthophosphate + UDP-N-acetylmuramoyl-L-alanyl-gamma-D-glutamyl-meso-2,6-diaminopimelate (R02788, EC 6.3.2.13). Catalysed by UDP-N-acetylmuramoyl-L-alanyl-D-glutamate--2,6-diaminopimelate ligase: N755_01667.
- UDP-N-acetylmuramoyl-L-alanyl-gamma-D-glutamyl-meso-2,6-diaminopimelate => UDP-N-acetylmuramoyl-L-alanyl-D-glutamyl-6-carboxy-L-lysyl-D-alanyl-D-alanine. ATP + UDP-N-acetylmuramoyl-L-alanyl-gamma-D-glutamyl-meso-2,6-diaminopimelate + D-Alanyl-D-alanine <=> ADP + Orthophosphate + UDP-N-acetylmuramoyl-L-alanyl-D-glutamyl-6-carboxy-L-lysyl-D-alanyl-D-alanine (R04617, EC 6.3.2.10). Catalysed by UDP-N-acetylmuramoyl-tripeptide--D-alanyl-D-alanine ligase: N755_00815.
- L-Homoserine <=> L-Aspartate 4-semialdehyde. L-Homoserine + NAD+ <=> L-Aspartate 4-semialdehyde + NADH + H+ (R01773, EC 1.1.1.3). Catalysed by homoserine dehydrogenase: N755_00194.
- L-Homoserine <=> L-Aspartate 4-semialdehyde. L-Homoserine + NADP+ <=> L-Aspartate 4-semialdehyde + NADPH + H+ (R01775, EC 1.1.1.3). Catalysed by homoserine dehydrogenase: N755_00194.

Modules complete in this genome
- Lysine biosynthesis, succinyl-DAP pathway, aspartate => lysine (M00016)
